Path2Models BMID000000140641: genome-scale metabolic model of Acinetobacter baumannii MDR-ZJ06
Generated automatically from KEGG and MetaCyc with the SuBliMinaL Toolbox for the Path2Models project (PMID 24180668). The file also holds 1059 placeholder transport steps without genes, one for each metabolite, which are not listed.

The model has 1030 reactions, 2060 metabolites and 653 genes. Metabolites by compartment: intracellular 1014, extracellular 1013, biomass 33.
The model assigns no subsystems; reactions are grouped by the KEGG pathway of their KEGG reaction, so a group may be only a fragment of its pathway. Arrows are two-way because the pipeline did not curate directions.

Subsystems (reactions, genes):
- Purine metabolism: 83, 65
- Fatty acid biosynthesis: 43, 20
- Arginine and proline metabolism: 41, 34
- Pyrimidine metabolism: 41, 36
- Pyruvate metabolism: 36, 48
- Fatty acid degradation: 32, 21
- Glycolysis / Gluconeogenesis: 31, 36
- Cysteine and methionine metabolism: 31, 23
- Alanine, aspartate and glutamate metabolism: 30, 27
- Glycine, serine and threonine metabolism: 29, 34
- Phenylalanine, tyrosine and tryptophan biosynthesis: 28, 23
- Folate biosynthesis: 27, 18
- Carbon fixation pathways in prokaryotes: 26, 58
- Citrate cycle (TCA cycle): 25, 30
- One carbon pool by folate: 25, 15
- Glycerophospholipid metabolism: 25, 17
- Valine, leucine and isoleucine biosynthesis: 24, 16
- Methane metabolism: 23, 34
- Valine, leucine and isoleucine degradation: 23, 32
- Aminoacyl-tRNA biosynthesis: 23, 26
- Porphyrin and chlorophyll metabolism: 23, 17
- Amino sugar and nucleotide sugar metabolism: 22, 19
- Glyoxylate and dicarboxylate metabolism: 22, 32
- Butanoate metabolism: 22, 39
- Ubiquinone and other terpenoid-quinone biosynthesis: 22, 13
- Phenylalanine metabolism: 22, 26
- Pentose phosphate pathway: 20, 18
- Fatty acid elongation: 20, 14
- Carbon fixation in photosynthetic organisms: 19, 18
- Propanoate metabolism: 19, 29
- Pantothenate and CoA biosynthesis: 18, 18
- Reactions with no subsystem: 17, 38
- Benzoate degradation: 17, 33
- Biotin metabolism: 17, 18
- Nitrogen metabolism: 15, 14
- Lysine biosynthesis: 15, 18
- Histidine metabolism: 15, 15
- Nicotinate and nicotinamide metabolism: 15, 15
- Terpenoid backbone biosynthesis: 14, 14
- Peptidoglycan biosynthesis: 14, 10
- Sulfur metabolism: 13, 12
- Chlorocyclohexane and chlorobenzene degradation: 13, 4
- Fluorobenzoate degradation: 13, 7
- Biosynthesis of unsaturated fatty acids: 12, 18
- Tyrosine metabolism: 12, 14
- Geraniol degradation: 12, 11
- Lipopolysaccharide biosynthesis: 12, 13
- Fructose and mannose metabolism: 11, 8
- Tryptophan metabolism: 11, 20
- Riboflavin metabolism: 11, 8
- Glutathione metabolism: 10, 19
- Thiamine metabolism: 10, 9
- Vitamin B6 metabolism: 10, 6
- Xylene degradation: 9, 5
- Lysine degradation: 8, 16
- Aminobenzoate degradation: 8, 12
- beta-Alanine metabolism: 8, 12
- Selenocompound metabolism: 8, 8
- Inositol phosphate metabolism: 7, 7
- D-Glutamine and D-glutamate metabolism: 7, 12
- Glycerolipid metabolism: 7, 5
- Toluene degradation: 7, 5
- Starch and sucrose metabolism: 6, 6
- Taurine and hypotaurine metabolism: 6, 10
- Ether lipid metabolism: 6, 3
- Cyanoamino acid metabolism: 5, 4
- C5-Branched dibasic acid metabolism: 5, 8
- Styrene degradation: 5, 4
- Synthesis and degradation of ketone bodies: 4, 9
- Tropane, piperidine and pyridine alkaloid biosynthesis: 4, 4
- Caprolactam degradation: 4, 11
- Phosphonate and phosphinate metabolism: 4, 4
- Arachidonic acid metabolism: 4, 4
- Dioxin degradation: 4, 1
- Chloroalkane and chloroalkene degradation: 4, 4
- Lipoic acid metabolism: 4, 3
- Galactose metabolism: 3, 4
- Pentose and glucuronate interconversions: 3, 3
- Biosynthesis of siderophore group nonribosomal peptides: 3, 3
- Glucosinolate biosynthesis: 3, 2
- Isoquinoline alkaloid biosynthesis: 3, 4
- Nitrotoluene degradation: 3, 1
- Phenylpropanoid biosynthesis: 3, 1
- Penicillin and cephalosporin biosynthesis: 2, 2
- D-Alanine metabolism: 2, 3
- Streptomycin biosynthesis: 2, 2
- Linoleic acid metabolism: 2, 2
- alpha-Linolenic acid metabolism: 2, 1
- Naphthalene degradation: 2, 3
- Butirosin and neomycin biosynthesis: 2, 1
- Limonene and pinene degradation: 2, 4
- Retinol metabolism: 2, 2
- Ascorbate and aldarate metabolism: 1, 1
- Atrazine degradation: 1, 3
- Novobiocin biosynthesis: 1, 3
- Polycyclic aromatic hydrocarbon degradation: 1, 2
- Benzoxazinoid biosynthesis: 1, 1
- Tetracycline biosynthesis: 1, 5
- Aflatoxin biosynthesis: 1, 5
- Biosynthesis of type II polyketide products: 1, 1
- Zeatin biosynthesis: 1, 1
- Ethylbenzene degradation: 1, 1
- Biosynthesis of ansamycins: 1, 3

Biomass reaction BIOMASS_REACTION: glycine + L-tyrosine zwitterion + L-aspartate(1-) + L-lysinium(1+) + L-threonine zwitterion + L-isoleucine zwitterion + L-leucine zwitterion + L-valine zwitterion + L-argininium(1+) + L-asparagine zwitterion + glutamate(1-) + L-glutamine zwitterion + L-proline + L-histidine zwitterion + L-alanine zwitterion + L-serine + L-cysteine zwitterion + L-methionine zwitterion + L-phenylalanine + L-tryptophan zwitterion + AMP + GMP(3-) + CMP + UMP(2-) + dAMP + dGMP(2-) + dCMP(2-) + dTMP + glycogen + ATP => ADP + phosphate + biomass